Transport in an organism or community that the file does not name
Subsystem of mut-ms (babakml/FBA_perturbation), a genome-scale metabolic model of an organism or community that the file does not name. It holds 96 reactions and 177 genes.
The model file names no subsystems; reactions are grouped by the subsystem or pathway that their identifiers have in BiGG, VMH, KEGG or MetaCyc, so a group may be only a fragment of its pathway.

1. D-glucose transport via PEP:Pyr PTS (GLCpts)
   D-Glucose [extracellular space] + Phosphoenolpyruvate [cytosol] -> D-Glucose 6-phosphate [cytosol] + Pyruvate [cytosol]
   Genes: EF0709 and (EF0958 or (EF2438 and EF0028) or (EF2435 and EF2438)) and EF0710

2. folate transport via proton simport (FOLt)
   Folate [extracellular space] + H+ [extracellular space] <-> H+ [cytosol] + Folate [cytosol]
   Genes: EF0940 Closed in the default model.

3. maltose transport via PEP:Pyr PTS (MALTpts)
   Maltose [extracellular space] + Phosphoenolpyruvate [cytosol] -> Pyruvate [cytosol] + mal6p [cytosol]
   Genes: EF0709 and (EF0958 or (EF2438 and EF0028)) and EF0710

4. thiamine transport via ABC system (THMabc)
   H2O [cytosol] + ATP [cytosol] + Thiamin [extracellular space] -> Thiamin [cytosol] + Phosphate [cytosol] + ADP [cytosol] + H+ [cytosol]
   Genes: EF3053 or EF2778

5. N-acetylgalactosamine PTS (ACGALpts)
   Phosphoenolpyruvate [cytosol] + N Acetyl D galactosamine [extracellular space] -> Pyruvate [cytosol] + N Acetyl D galactosamine 6 phosphate C8H16NO9P [cytosol]
   Genes: EF0709 and (EF1516 or (EF3042 and EF3043 and EF3046 and EF3045) or ((EF2269 and EF2270 and EF2271 and EF2267) and EF0628) or (EF3029 and EF3033 and EF3031 and EF3030)) and EF0710

6. mannitol transport via PEP:Pyr PTS (MNLpts)
   Phosphoenolpyruvate [cytosol] + D-Mannitol [extracellular space] -> Pyruvate [cytosol] + D-Mannitol 1-phosphate [cytosol]
   Genes: EF0709 and ((EF0408 and EF0406) or EF0411) and EF0710

7. L-cysteine transport in via proton symport (CYSt6)
   L-Cysteine [extracellular space] + H+ [extracellular space] <-> H+ [cytosol] + L-Cysteine [cytosol]
   Genes: unknown gene

8. Phenol transport (PHENt)
   Phenol [cytosol] <-> Phenol [extracellular space]
   Genes: unknown gene

9. histide/histamine antiporter (HISTAap)
   Histamine extracellular [extracellular space] + L-Histidine [cytosol] <-> L-Histidine [extracellular space] + Histamine extracellular [cytosol]
   Genes: unknown gene

10. Molybdenum ABC transporter, permease protein (Moabc)
   H2O [cytosol] + ATP [cytosol] + mo [extracellular space] -> mo [cytosol] + Phosphate [cytosol] + ADP [cytosol] + H+ [cytosol]
   Genes: EF1395 and EF1396 and EF1397 and EF1398 and EF1399

11. spermidine transport via ABC system (SPMDabc), EC 3.6.3.31
   Spermidine [extracellular space] + H2O [cytosol] + ATP [cytosol] -> Phosphate [cytosol] + Spermidine [cytosol] + ADP [cytosol] + H+ [cytosol]
   Genes: (EF1219 and EF1218 and EF1220 and EF1221) or (EF2650 and EF2651 and EF2652 and EF2649)

12. pyridoxin transport via proton symport (PDXt2)
   Pyridoxine [extracellular space] + H+ [extracellular space] -> H+ [cytosol] + Pyridoxine [cytosol]
   Genes: unknown gene

13. glycerol transport via uniport (facilitated diffusion) (GLYCt1)
   Glycerol [extracellular space] -> Glycerol [cytosol]
   Genes: EF1927 or EF1828

14. propanoate transport (P15DAt)
   cadaverine [cell] + 2 H+ [extracellular space] <-> 2 H+ [cytosol] + cadaverine [cell]
   Genes: unknown gene

15. glucose transport in via proton symporter (GLCt)
   D-Glucose [extracellular space] + H+ [extracellular space] -> H+ [cytosol] + D-Glucose [cytosol]
   Genes: EF0928 Closed in the default model.

16. D-mannose transport via PEP:Pyr PTS (MANpts)
   Phosphoenolpyruvate [cytosol] + D-Mannose [extracellular space] -> Pyruvate [cytosol] + D-Mannose 6-phosphate [cytosol]
   Genes: EF0709 and ((EF3136 and EF3137 and EF3138 and EF3139) or (EF3213 and EF3212 and EF3211 and EF3210) or (EF3029 and EF3033 and EF3031 and EF3030) or (EF3042 and EF3043 and EF3045 and EF3036) or (EF0019 and EF0021 and EF0020 and EF0022) or (EF1801 and EF1802 and EF1803 and EF1804) or (EF0815 and EF0816 and EF0817) or (EF0555 and EF0554 and EF0553 and EF0552) or (EF2979 and EF2977 and EF2980 and EF2978) or (EF1952 and EF1953) or (EF0455 and EF0456 and EF0457)) and EF0710

17. glycine transport in/out via proton symport (GLYt6)
   Glycine [extracellular space] + H+ [extracellular space] <-> H+ [cytosol] + Glycine [cytosol]
   Genes: unknown gene

18. L-glutamine transport via ABC system (GLNabc), EC 3.6.3.21
   L-Glutamine [extracellular space] + H2O [cytosol] + ATP [cytosol] -> Phosphate [cytosol] + L-Glutamine [cytosol] + ADP [cytosol] + H+ [cytosol]
   Genes: (EF1118 and EF1119 and EF1117 and EF1120) or (EF0247 and EF0246) or (EF0760 and EF0761) or (EF0807 and EF0806 and EF0805 and EF0804)

19. D-gluconate transport via proton symport, reversible (GLCNt2)
   D Gluconate [extracellular space] + H+ [extracellular space] <-> D Gluconate [cytosol] + H+ [cytosol]
   Genes: EF2647 Closed in the default model.

20. citrulline transport (CITRLt)
   L-Citrulline [extracellular space] + H+ [extracellular space] <-> L-Citrulline [cytosol] + H+ [cytosol]
   Genes: unknown gene

21. L-alanine transport in/out via proton symport (ALA_Lt6)
   L-Alanine [extracellular space] + H+ [extracellular space] <-> L-Alanine [cytosol] + H+ [cytosol]
   Genes: unknown gene

22. sulfate transport in/out via sodium symport (SO4t4)
   Sulfate [extracellular space] <-> Sulfate [cytosol]
   Genes: EF0921 or EF3004

23. H2O transport via diffusion (H2Ot5)
   H2O [extracellular space] <-> H2O [cytosol]
   Genes: unknown gene

24. nitrite transport out via proton symport (or antiport depending on reaction direction) (NO2t)
   Nitrite [cytosol] + H+ [extracellular space] <-> Nitrite [extracellular space] + H+ [cytosol]
   Genes: EF3096 or EF0094 or EF1386

25. L-cysteine transport via ABC system (CYTabc)
   H2O [cytosol] + L-Cysteine [extracellular space] + ATP [cytosol] -> Phosphate [cytosol] + H+ [cytosol] + ADP [cytosol] + L-Cysteine [cytosol]
   Genes: unknown gene

26. L-valine transport in/out via proton symport (VALt6)
   H+ [extracellular space] + L-Valine [extracellular space] <-> H+ [cytosol] + L-Valine [cytosol]
   Genes: EF1672 or EF0243 or EF2509 or EF0179 or (EF1255 and EF1254)

27. hydroxyphenyl lactate transport (H symport) (HPLACt6)
   34hplac [cytosol] + H+ [cytosol] <-> 34hplac [extracellular space] + H+ [extracellular space]
   Genes: unknown gene

28. maltose transport via ABC system (MALTabc), EC 3.6.3.19
   H2O [cytosol] + Maltose [extracellular space] + ATP [cytosol] -> Phosphate [cytosol] + ADP [cytosol] + H+ [cytosol] + Maltose [cytosol]
   Genes: EF1345 and EF1344 and EF1343 and EF1342 and EF1341

29. L-serine transport in/out via proton symport (SERt6)
   H+ [extracellular space] + L-Serine [extracellular space] <-> L-Serine [cytosol] + H+ [cytosol]
   Genes: EF3015

30. Isobutanoate transport (VALTA2t)
   ibut [extracellular space] <-> ibut [cytosol]
   Genes: unknown gene

31. D-fructose transport via PEP:Pyr PTS (FRUpts)
   D-Fructose [extracellular space] + Phosphoenolpyruvate [cytosol] -> D-Fructose 1-phosphate [cytosol] + Pyruvate [cytosol]
   Genes: EF0709 and (EF0717 or (EF0555 and EF0554 and EF0553 and EF0552) or (EF0461 and EF0455 and EF0456 and EF0457) or (EF0694 and EF0695) or (EF2979 and EF2977 and EF2980 and EF2978)) and EF0710

32. 4-aminobutyrate transport in/out via proton symport (GABAt6)
   H+ [extracellular space] + 4-Aminobutanoate [extracellular space] <-> 4-Aminobutanoate [cytosol] + H+ [cytosol]
   Genes: unknown gene

33. L-proline transport in via ABC system (PROabc)
   H2O [cytosol] + L-Proline [extracellular space] + ATP [cytosol] -> ADP [cytosol] + Phosphate [cytosol] + H+ [cytosol] + L-Proline [cytosol]
   Genes: EF2639 and EF2642 and EF2641

34. L-proline transport in/out via proton symport (PROt6)
   L-Proline [extracellular space] + H+ [extracellular space] <-> H+ [cytosol] + L-Proline [cytosol]
   Genes: EF1103 or EF2377

35. D-methionine transport via ABC system (METDabc)
   D-Methionine [extracellular space] + H2O [cytosol] + ATP [cytosol] -> Phosphate [cytosol] + D-Methionine [cytosol] + ADP [cytosol] + H+ [cytosol]
   Genes: EF2498 and EF2496 and EF2497

36. D-alanine transport in via proton symport (DALAt)
   D-Alanine [extracellular space] + H+ [extracellular space] -> D-Alanine [cytosol] + H+ [cytosol]
   Genes: EF1103 Closed in the default model.

37. para aminobenzoic acid transport (PABAt)
   4-Aminobenzoate [extracellular space] <-> 4-Aminobenzoate [cytosol]
   Genes: unknown gene

38. L-threonine transport in/out via proton symporter (THRt6)
   H+ [extracellular space] + L-Threonine [extracellular space] <-> L-Threonine [cytosol] + H+ [cytosol]
   Genes: unknown gene

39. riboflavin transport in via proton symport (RIBFLVt2)
   Riboflavin [extracellular space] + H+ [extracellular space] -> H+ [cytosol] + Riboflavin [cytosol]
   Genes: EF1541 Closed in the default model.

40. trehalose transport via PEP:Pyr PTS (TREpts), EC 2.7.1.69
   Phosphoenolpyruvate [cytosol] + Trehalose [extracellular space] -> Pyruvate [cytosol] + Alpha,alpha'-Trehalose 6-phosphate [cytosol]
   Genes: EF0958 or (EF2213 and EF2438)

41. L-phenylalanine transport in/out via proton symport (PHEt6)
   H+ [extracellular space] + L-Phenylalanine [extracellular space] <-> L-Phenylalanine [cytosol] + H+ [cytosol]
   Genes: unknown gene

42. phenylalanine decarboxylase (PHEDC)
   H+ [cytosol] + L-Phenylalanine [cytosol] -> CO2 [cytosol] + 2-phenylethylamine [cell]
   Genes: unknown gene

43. inosine transport in/out via proton symporter (INSt2r)
   Inosine [extracellular space] + H+ [extracellular space] <-> H+ [cytosol] + Inosine [cytosol]
   Genes: EF0179 and EF0178

44. citrate transport in/out via proton symport (CITt6)
   Citrate [extracellular space] + H+ [extracellular space] <-> H+ [cytosol] + Citrate [cytosol]
   Genes: (EF3327 and EF3321) or EF1207

45. adenosine transport in/out via proton symporter (ADNt)
   asn [extracellular space] + H+ [extracellular space] <-> asn [cytosol] + H+ [cytosol]
   Genes: EF0179

46. L-asparagine transport via ABC system (ASNLabc)
   L-Asparagine [extracellular space] + H2O [cytosol] + ATP [cytosol] -> L-Asparagine [cytosol] + Phosphate [cytosol] + ADP [cytosol] + H+ [cytosol]
   Genes: unknown gene

47. phosphate transport in/out via proton symporter (PIt6)
   H+ [extracellular space] + Phosphate [extracellular space] -> Phosphate [cytosol] + H+ [cytosol]
   Genes: EF2442

48. 2methylbutanoate transport (ILETA2t)
   2mbut [extracellular space] <-> 2mbut [cytosol]
   Genes: unknown gene

49. ATP synthase V-type (three protons for one ATP) (ATPS3r), EC 3.6.3.14
   H2O [cytosol] + ATP [cytosol] + 2 H+ [cytosol] -> Phosphate [cytosol] + ADP [cytosol] + 3 H+ [extracellular space]
   Genes: EF2614 and EF2607 and EF2611 and EF2612 and EF2613 and EF2610 and EF2609 and EF2608

50. uracil transport in via proton symport (URAt2)
   H+ [extracellular space] + Uracil [extracellular space] -> H+ [cytosol] + Uracil [cytosol]
   Genes: EF2364 or EF2573 or EF2430 or EF1041

51. N-Acetyl-D-glucosamine transport via PEP:Pyr PTS (ACGApts)
   N-Acetyl-D-glucosamine [extracellular space] + Phosphoenolpyruvate [cytosol] -> Pyruvate [cytosol] + N-Acetyl-D-glucosamine 6-phosphate [cytosol]
   Genes: EF0709 and ((EF3042 and EF3043 and EF3046 and EF3045) or (EF2269 and EF2270 and EF2271 and EF2267) or (EF3029 and EF3033 and EF3031 and EF3030)) and EF0710

52. xantosine transport in/out via proton symporter (XTSNt)
   H+ [extracellular space] + Xanthosine [extracellular space] -> Xanthosine [cytosol] + H+ [cytosol]
   Genes: EF0179 and EF0178

53. arginine ornithine antiporter (ARGORNt)
   L-Arginine [extracellular space] + L Ornithine [cytosol] <-> L-Arginine [cytosol] + L Ornithine [extracellular space]
   Genes: EF0108

54. succinate transporter in/out via proton symport (SUCCt6)
   Succinate [extracellular space] + H+ [extracellular space] <-> H+ [cytosol] + Succinate [cytosol]
   Genes: unknown gene

55. phosphate transport via ABC system adjusted for ph 6.5 (PIabc), EC 3.6.3.27
   Phosphate [extracellular space] + H2O [cytosol] + ATP [cytosol] -> 2 Phosphate [cytosol] + ADP [cytosol] + H+ [cytosol]
   Genes: EF1705 and EF1758 and EF1759 and EF1754 and EF1755 and EF1756 and EF1757

56. L-methionine transport via ABC system (METabc)
   H2O [cytosol] + L-Methionine [extracellular space] + ATP [cytosol] -> ADP [cytosol] + Phosphate [cytosol] + L-Methionine [cytosol] + H+ [cytosol]
   Genes: (EF2081 and EF2080 and EF2082) or (EF3198 and EF3199 and EF3200)

57. methionine g-lyase (METGL_1)
   H2O [cytosol] + L-Methionine [cytosol] <-> methanethiol [cell] + 2-Oxobutanoate [cytosol] + Ammonium [cytosol]
   Genes: unknown gene

58. Pyruvate formate lyase (2-oxobutanoate) (PFLpa)
   2-Oxobutanoate [cytosol] + Coenzyme A [cytosol] -> propanoyl-CoA [cell] + Formate [cytosol]
   Genes: unknown gene

59. phosphate propanoyltransferase (PDUL)
   Phosphate [cytosol] + propanoyl-CoA [cell] <-> Coenzyme A [cytosol] + propanoyl-phosphate [cell]
   Genes: unknown gene

60. proprionate kinase (PDUW)
   ADP [cytosol] + propanoyl-phosphate [cell] <-> propanoate [cell] + ATP [cytosol]
   Genes: unknown gene

61. methanethiol transporter (CH4St)
   methanethiol (ch4s_c) <-> methanethiol (ch4s_e)  (cell)
   Genes: unknown gene

62. ethanol transport in/out via diffusion (ETOHt1)
   Ethanol [extracellular space] <-> Ethanol [cytosol]
   Genes: unknown gene

63. benzaldehyde transport (BZALt)
   Benzaldehyde [cytosol] <-> Benzaldehyde [extracellular space]
   Genes: unknown gene

64. Galactitol transport via PEP:Pyr PTS (GALTpts)
   Phosphoenolpyruvate [cytosol] + Galactitol [extracellular space] -> Pyruvate [cytosol] + Galactitol 1-phosphate [cytosol]
   Genes: EF0709 and EF1837 and EF1836 and EF1838 and EF0710

65. proton leak across the membrane (Proton_leak)
   H+ [extracellular space] -> H+ [cytosol]
   Genes: unknown gene

66. Isovalerate transport (LEUTA2t)
   Isovalerate [extracellular space] <-> Isovalerate [cytosol]
   Genes: unknown gene

67. ascorbate transporter PTS system (ASCt), EC 2.7.1.69
   asc [extracellular space] + Phosphoenolpyruvate [cytosol] -> Pyruvate [cytosol] + asc6p [cytosol]
   Genes: EF2966

68. L-lactate transport in/out via proton symporter for pH 7.5 (LACLt_pH75)
   L-Lactate [cytosol] + 2 H+ [cytosol] <-> L-Lactate [extracellular space] + 2 H+ [extracellular space]
   Genes: unknown gene

69. (R)-acetoin diffusion (ACTNdiff)
   actn_R [extracellular space] <-> actn_R [cytosol]
   Genes: unknown gene

70. ribitol-5-phosphate 2-dehydrogenase (NADP) (RBT5PDHy)
   D-Ribulose 5-phosphate [cytosol] + Nicotinamide adenine dinucleotide phosphate - reduced [cytosol] + H+ [cytosol] <-> D-ribitol 5-phosphate [cell] + Nicotinamide adenine dinucleotide phosphate [cytosol]
   Genes: unknown gene

71. CTP:D-ribitol-5-phosphate cytidylyltransferase (CRCT)
   CTP [cytosol] + H+ [cytosol] + D-ribitol 5-phosphate [cell] <-> Diphosphate [cytosol] + CDP-ribitol [cell]
   Genes: unknown gene

72. Wall Teichoic Acid II (WTASII)
   uacgal [cytosol] + CDP-ribitol [cell] + 2 UDPglucose [cytosol] -> 0.1 wall teichoic acid II [cell] + 3 UDP [cytosol] + 3 H+ [cytosol] + CMP [cytosol]
   Genes: unknown gene

73. Wall Teichoic Acid Synthesis (TAPGL4_EFA)
   wall teichoic acid II [cell] + wall teichoic acid I [cell] -> WTA [cytosol]
   Genes: EF2755 or EF0105

74. Wall Teichoic Acid I (WTASI)
   uacgal [cytosol] + CDP-ribitol [cell] + dtdpddm [cytosol] -> UDP [cytosol] + CMP [cytosol] + 0.1 wall teichoic acid I [cell] + DTDP [cytosol] + 2 H+ [cytosol]
   Genes: unknown gene

75. Sn-glyocerol-3-phosphate transport system permease (GLYC3Pabc), EC 3.6.3.20
   H2O [cytosol] + ATP [cytosol] + Glycerol 3-phosphate [extracellular space] -> Glycerol 3-phosphate [cytosol] + Phosphate [cytosol] + ADP [cytosol] + H+ [cytosol]
   Genes: (EF2905 and EF2906 and EF2907 and EF2903) or (EF2234 and EF2232 and EF2233) or EF0938

76. L-glutamate transport via ABC system (GLUabc), EC 3.6.3.21
   L-Glutamate [extracellular space] + H2O [cytosol] + ATP [cytosol] -> L-Glutamate [cytosol] + Phosphate [cytosol] + ADP [cytosol] + H+ [cytosol]
   Genes: unknown gene

77. pyridoxamine transport (PYDAMt)
   Pyridoxamine [extracellular space] + H+ [extracellular space] <-> H+ [cytosol] + Pyridoxamine [cytosol]
   Genes: unknown gene

78. manganese transport via ABC system (MNabc), EC 3.6.3.35
   Manganese [extracellular space] + H2O [cytosol] + ATP [cytosol] -> Manganese [cytosol] + Phosphate [cytosol] + ADP [cytosol] + H+ [cytosol]
   Genes: EF2074 and EF2075 and EF0577 and EF0576

79. D-serine transport in/out via proton symport (DSERt)
   H+ [extracellular space] + D-Serine [extracellular space] <-> D-Serine [cytosol] + H+ [cytosol]
   Genes: EF1103 Closed in the default model.

80. phosphate transport in/out via proton symporter for pH 6.5 (PIht6)
   pih [extracellular space] + H+ [extracellular space] <-> Phosphate [cytosol] + 2 H+ [cytosol]
   Genes: EF2442 Closed in the default model.

81. sucrose transport via PEP:Pyr PTS (SUCpts)
   Phosphoenolpyruvate [cytosol] + Sucrose [extracellular space] -> Pyruvate [cytosol] + Sucrose 6-phosphate [cytosol]
   Genes: EF0709 and ((EF2435 and EF2438) or EF1601) and EF0710

82. Orotic acid transport in/out via proton symporter (OROt6)
   H+ [extracellular space] + Orotate [extracellular space] <-> Orotate [cytosol] + H+ [cytosol]
   Genes: unknown gene

83. glycine betaine transport via ABC system (GLYBabc)
   H2O [cytosol] + ATP [cytosol] + Glycine betaine [extracellular space] -> ADP [cytosol] + Phosphate [cytosol] + Glycine betaine [cytosol] + H+ [cytosol]
   Genes: (EF0863 and EF0862 and EF0865 and EF0864) or (EF0674 and EF0675) or (EF2642 and EF2641)

84. acetate transport in/out via proton symport (ACt6)
   H+ [extracellular space] + Acetate [extracellular space] <-> Acetate [cytosol] + H+ [cytosol]
   Genes: unknown gene

85. choline transport via ABC system (CHLabc)
   Choline [extracellular space] + H2O [cytosol] + ATP [cytosol] -> Phosphate [cytosol] + Choline [cytosol] + ADP [cytosol] + H+ [cytosol]
   Genes: (EF0863 and EF0862 and EF0865 and EF0864) or (EF0674 and EF0675)

86. phenylethylalcohol transport (PEAt)
   Phenylethyl alcohol [cytosol] <-> Phenylethyl alcohol [extracellular space]
   Genes: unknown gene

87. Arabinose export permease (ARABte)
   L-Arabinose [cytosol] -> L-Arabinose [extracellular space]
   Genes: EF2773 Closed in the default model.

88. nicotinamide ribonucleoside transport in/out via proton symporter (NCAMRNSt)
   ncamrns [extracellular space] -> ncamrns [cytosol]
   Genes: EF0739 or (EF0179 and EF0178)

89. xanthine transport in via proton symport (XANt2)
   Xanthine [extracellular space] + H+ [extracellular space] -> H+ [cytosol] + Xanthine [cytosol]
   Genes: EF2364 or EF2573 or EF2430 or EF1041

90. L-tryptophan transport in/out via proton symport (TRPt6)
   L-Tryptophan [extracellular space] + H+ [extracellular space] <-> H+ [cytosol] + L-Tryptophan [cytosol]
   Genes: unknown gene

91. tryptophane decarboxylase (TRPDC)
   H+ [cytosol] + L-Tryptophan [cytosol] -> CO2 [cytosol] + typtamine [cell]
   Genes: unknown gene

92. phosphate transport via ABC system for pH 6.5 (PIhabc)
   H2O [cytosol] + pih [extracellular space] + ATP [cytosol] <-> 2 Phosphate [cytosol] + ADP [cytosol] + 2 H+ [cytosol]
   Genes: EF1705 and EF1758 and EF1759 and EF1754 and EF1755 and EF1756 and EF1757 Closed in the default model.

93. tyrosine decarboxylase (TYRDC)
   H+ [cytosol] + L-Tyrosine [cytosol] -> tyramine [cell] + CO2 [cytosol]
   Genes: unknown gene

94. tyrosine/tyramine antiporter (TYRap)
   tyramine [cell] + L-Tyrosine [extracellular space] <-> tyramine [cell] + L-Tyrosine [cytosol]
   Genes: unknown gene

95. putrescine transport via ABC system (PTRCabc), EC 3.6.3.31
   H2O [cytosol] + Putrescine [extracellular space] + ATP [cytosol] -> ADP [cytosol] + Phosphate [cytosol] + H+ [cytosol] + Putrescine [cytosol]
   Genes: (EF1219 and EF1218 and EF1220 and EF1221) or (EF2650 and EF2651 and EF2652 and EF2649)

96. agmatine putrescine antiporter (PTRCAGMt)
   agma [extracellular space] + Putrescine [cytosol] <-> agma [cytosol] + Putrescine [extracellular space]
   Genes: unknown gene

Genes: EF0709, EF0958, EF2438, EF0028, EF2435, EF0710, EF0940, EF3053, EF2778, EF1516, EF3042, EF3043, EF3046, EF3045, EF2269, EF2270, EF2271, EF2267, EF0628, EF3029, EF3033, EF3031, EF3030, EF0408, EF0406, EF0411, EF1395, EF1396, EF1397, EF1398, EF1399, EF1219, EF1218, EF1220, EF1221, EF2650, EF2651, EF2652, EF2649, EF1927, EF1828, EF0928, EF3136, EF3137, EF3138, EF3139, EF3213, EF3212, EF3211, EF3210, EF3036, EF0019, EF0021, EF0020, EF0022, EF1801, EF1802, EF1803, EF1804, EF0815, EF0816, EF0817, EF0555, EF0554, EF0553, EF0552, EF2979, EF2977, EF2980, EF2978, EF1952, EF1953, EF0455, EF0456, EF0457, EF1118, EF1119, EF1117, EF1120, EF0247, EF0246, EF0760, EF0761, EF0807, EF0806, EF0805, EF0804, EF2647, EF0921, EF3004, EF3096, EF0094, EF1386, EF1672, EF0243, EF2509, EF0179, EF1255, EF1254, EF1345, EF1344, EF1343, EF1342, EF1341, EF3015, EF0717, EF0461, EF0694, EF0695, EF2639, EF2642, EF2641, EF2498, EF2496, EF2497, EF1103, EF1541, EF2213, EF0178, EF3327, EF3321, EF1207, EF2442, EF2755, EF0105, EF2614, EF2607, EF2611, EF2612, EF2613, EF2610, EF2609, EF2608, EF2364, EF2573, EF2430, EF1041, EF0108, EF1705, EF1758, EF1759, EF1754, EF1755, EF1756, EF1757, EF2081, EF2080, EF2082, EF3198, EF3199, EF3200, EF1837, EF1836, EF1838, EF2377, EF2966, EF2905, EF2906, EF2907, EF2903, EF2234, EF2232, EF2233, EF0938, EF2074, EF2075, EF0577, EF0576, EF1601, EF0863, EF0862, EF0865, EF0864, EF0674, EF0675, EF2773, EF0739